EMBL GEMs Prevotella disiens JCM 6334 ATCC 29426: Murein Biosynthesis
Organism: Prevotella disiens JCM 6334 ATCC 29426
11 reactions and 4 genes.
The model file names no subsystems; reactions are grouped by the subsystem or pathway that their identifiers have in BiGG, VMH, KEGG or MetaCyc, so a group may be only a fragment of its pathway.

1. Murein D,D-carboxypeptidase (murein5p3p) (periplasm), EC 3.4.16.4
   H2O + Two linked disacharide pentapeptide and tripeptide murein units (uncrosslinked, middle of chain) → D-Alanine + Two linked disacharide tetrapeptide and tripeptide murein units (uncrosslinked, middle of chain)  (periplasm)
   Genes: dacB [WP_021669086_1]

2. Murein polymerizing transglycosylase
   2 Undecaprenyl-diphospho-N-acetylmuramoyl-(N-acetylglucosamine)-L-ala-D-glu-meso-2,6-diaminopimeloyl-D-ala-D-ala [cytosol] → 2 H+ [cytosol] + 2 Undecaprenyl diphosphate [cytosol] + Two linked disacharide pentapeptide murein units (uncrosslinked, middle of chain) [periplasm]
   Genes: DYI03_RS05645 [WP_021670061_1] or mtgA [WP_025064446_1]

3. Murein crosslinking transpeptidase 1A:(A2pm->D-ala) (periplasm)
   Two linked disacharide pentapeptide murein units (uncrosslinked, middle of chain) → D-Alanine + Two disacharide linked murein units, pentapeptide crosslinked tetrapeptide (A2pm->D-ala) (middle of chain)  (periplasm)
   Genes: DYI03_RS07915 [WP_021668674_1] or DYI03_RS05645 [WP_021670061_1] or mtgA [WP_025064446_1]

4. Murein D,D-carboxypeptidase (murein5px4p) (periplasm), EC 3.4.16.4
   H2O + Two disacharide linked murein units, pentapeptide crosslinked tetrapeptide (A2pm->D-ala) (middle of chain) → D-Alanine + Two disacharide linked murein units, tetrapeptide corsslinked tetrapeptide (A2pm->D-ala) (middle of chain)  (periplasm)
   Genes: dacB [WP_021669086_1]

5. Murein crosslinking transpeptidase 1B:(A2pm->A2pm) (periplasm)
   Two linked disacharide pentapeptide murein units (uncrosslinked, middle of chain) → D-Alanyl-D-alanine + Two disacharide linked murein units, pentapeptide corsslinked tripeptide (A2pm->A2pm) (middle of chain)  (periplasm)
   Genes: DYI03_RS07915 [WP_021668674_1] or DYI03_RS05645 [WP_021670061_1] or mtgA [WP_025064446_1]

6. Murein L,D-carboxypeptidase (murein5px3p) (periplasm), EC 3.4.17.13
   H2O + Two disacharide linked murein units, pentapeptide corsslinked tripeptide (A2pm->A2pm) (middle of chain) → D-Alanyl-D-alanine + Two disacharide linked murein units, tripeptide crosslinked tripeptide (A2pm->A2pm) (middle of chain)  (periplasm)

7. Murein D,D-carboxypeptidase (murein5p5p) (periplasm), EC 3.4.16.4
   H2O + Two linked disacharide pentapeptide murein units (uncrosslinked, middle of chain) → D-Alanine + Two linked disacharide pentapeptide and tetrapeptide murein units (uncrosslinked, middle of chain)  (periplasm)
   Genes: dacB [WP_021669086_1]

8. Murein D,D-carboxypeptidase (murein5p4p) (periplasm), EC 3.4.16.4
   H2O + Two linked disacharide pentapeptide and tetrapeptide murein units (uncrosslinked, middle of chain) → D-Alanine + Two linked disacharide tetrapeptide murein units (uncrosslinked, middle of chain)  (periplasm)
   Genes: dacB [WP_021669086_1]

9. Murein polymerizing transglycosylase 2 (three linked units)
   Undecaprenyl-diphospho-N-acetylmuramoyl-(N-acetylglucosamine)-L-ala-D-glu-meso-2,6-diaminopimeloyl-D-ala-D-ala [cytosol] + Two linked disacharide pentapeptide murein units (uncrosslinked, middle of chain) [periplasm] → H+ [cytosol] + Undecaprenyl diphosphate [cytosol] + Three linked disacharide pentapeptide murein units (uncrosslinked, middle of chain) [periplasm]
   Genes: DYI03_RS05645 [WP_021670061_1] or mtgA [WP_025064446_1]

10. Murein crosslinking transpeptidase 1A:(A2pm->D-ala) (periplasm)
   Three linked disacharide pentapeptide murein units (uncrosslinked, middle of chain) → 2 D-Alanine + Three disacharide linked murein units (pentapeptide crosslinked tetrapeptide (A2pm->D-ala) tetrapeptide corsslinked tetrapeptide (A2pm->D-ala)) (middle of chain)  (periplasm)
   Genes: DYI03_RS07915 [WP_021668674_1] or DYI03_RS05645 [WP_021670061_1] or mtgA [WP_025064446_1]

11. Murein D,D-carboxypeptidase (murein5px4px4p) (periplasm), EC 3.4.16.4
   H2O + Three disacharide linked murein units (pentapeptide crosslinked tetrapeptide (A2pm->D-ala) tetrapeptide corsslinked tetrapeptide (A2pm->D-ala)) (middle of chain) → D-Alanine + Three disacharide linked murein units (tetrapeptide crosslinked tetrapeptide (A2pm->D-ala) & tetrapeptide corsslinked tetrapeptide (A2pm->D-ala)) (middle of chain)  (periplasm)
   Genes: dacB [WP_021669086_1]

Genes: DYI03_RS07915, DYI03_RS05645, mtgA, dacB